Glycolysis / Gluconeogenesis - Bacillus sp. SB49
KEGG pathway basb00010
Organism: Bacillus sp. SB49 (Prokaryotes > Bacteria > Bacilli > Bacillus)
The steps and any description are KEGG's general ones. This genome's genes are matched to them by orthology.
Class: Metabolism > Carbohydrate metabolism

Glycolysis is the process of converting glucose into pyruvate and generating small amounts of ATP (energy) and NADH (reducing power). It is a central pathway that produces important precursor metabolites: six-carbon compounds of glucose-6P and fructose-6P and three-carbon compounds of glycerone-P, glyceraldehyde-3P, glycerate-3P, phosphoenolpyruvate, and pyruvate. Acetyl-CoA, another important precursor metabolite, is produced by oxidative decarboxylation of pyruvate. When the enzyme genes of this pathway are examined in completely sequenced genomes, the reaction steps of three-carbon compounds from glycerone-P to pyruvate form a conserved core module, which is found in almost all organisms and which sometimes contains operon structures in bacterial genomes. Gluconeogenesis is a synthesis pathway of glucose from noncarbohydrate precursors. It is essentially a reversal of glycolysis with minor variations of alternative paths.

Glycolysis (Embden-Meyerhof pathway), glucose => pyruvate (module M00001, complete in this genome):
Step 1: alpha-D-Glucose => alpha-D-Glucose 6-phosphate. ATP + alpha-D-Glucose <=> ADP + alpha-D-Glucose 6-phosphate (R01786, EC 2.7.1.2). Catalysed by glucokinase: M662_11865, M662_16965.
Step 2: alpha-D-Glucose 6-phosphate <=> D-Fructose 6-phosphate (R13199, EC 5.3.1.9). Catalysed by glucose-6-phosphate isomerase: M662_13740.
Step 3: D-Fructose 6-phosphate => D-Fructose 1,6-bisphosphate. ATP + D-Fructose 6-phosphate <=> ADP + D-Fructose 1,6-bisphosphate (R00756, EC 2.7.1.11). Catalysed by 6-phosphofructokinase 1: M662_02710, pfkA (M662_13195); ATP-dependent phosphofructokinase / diphosphate-dependent phosphofructokinase: M662_16405.
Step 4: D-Fructose 1,6-bisphosphate <=> Glycerone phosphate + D-Glyceraldehyde 3-phosphate (R01068, EC 4.1.2.13). Catalysed by fructose-bisphosphate aldolase, class I: M662_02725; fructose-bisphosphate aldolase, class II: M662_16395, fba (M662_17405).
Step 5: Glycerone phosphate <=> D-Glyceraldehyde 3-phosphate. D-Glyceraldehyde 3-phosphate <=> Glycerone phosphate (R01015, EC 5.3.1.1). Catalysed by triosephosphate isomerase (TIM): M662_14260.
Step 6: D-Glyceraldehyde 3-phosphate <=> 3-Phospho-D-glyceroyl phosphate. D-Glyceraldehyde 3-phosphate + Orthophosphate + NAD+ <=> 3-Phospho-D-glyceroyl phosphate + NADH + H+ (R01061, EC 1.2.1.12, 1.2.1.59). Catalysed by glyceraldehyde 3-phosphate dehydrogenase (phosphorylating): gap (M662_14270); glyceraldehyde-3-phosphate dehydrogenase (NAD(P)+) (phosphorylating): M662_13115. Alternatively: D-Glyceraldehyde 3-phosphate + Orthophosphate + NADP+ <=> 3-Phospho-D-glyceroyl phosphate + NADPH + H+ (R01063, EC 1.2.1.59). Catalysed by glyceraldehyde-3-phosphate dehydrogenase (NAD(P)+) (phosphorylating): M662_13115.
Step 7: 3-Phospho-D-glyceroyl phosphate <=> 3-Phospho-D-glycerate. ATP + 3-Phospho-D-glycerate <=> ADP + 3-Phospho-D-glyceroyl phosphate (R01512, EC 2.7.2.3). Catalysed by phosphoglycerate kinase: M662_14265.
Step 8: 3-Phospho-D-glycerate <=> 2-Phospho-D-glycerate. 2-Phospho-D-glycerate <=> 3-Phospho-D-glycerate (R01518, EC 5.4.2.11, 5.4.2.12). Catalysed by 2,3-bisphosphoglycerate-dependent phosphoglycerate mutase: M662_09960, M662_16080; 2,3-bisphosphoglycerate-independent phosphoglycerate mutase: M662_14255.
Step 9: 2-Phospho-D-glycerate <=> Phosphoenolpyruvate. 2-Phospho-D-glycerate <=> Phosphoenolpyruvate + H2O (R00658, EC 4.2.1.11). Catalysed by enolase 1/2/3: eno (M662_14250).
Step 10: Phosphoenolpyruvate => Pyruvate. ATP + Pyruvate <=> ADP + Phosphoenolpyruvate (R00200, EC 2.7.1.40). Catalysed by pyruvate kinase: pyk (M662_13190).

Gluconeogenesis, oxaloacetate => fructose-6P (module M00003, complete in this genome):
Step 1: Oxaloacetate => Phosphoenolpyruvate. ATP + Oxaloacetate <=> ADP + Phosphoenolpyruvate + CO2 (R00341, EC 4.1.1.49). Catalysed by phosphoenolpyruvate carboxykinase (ATP): pckA (M662_13610).
Step 2: Phosphoenolpyruvate <=> 2-Phospho-D-glycerate. Reaction R00658 (eno), as in step 9 of module M00001.
Step 3: 2-Phospho-D-glycerate <=> 3-Phospho-D-glycerate. Reaction R01518 (M662_09960, M662_16080, M662_14255), as in step 8 of module M00001.
Step 4: 3-Phospho-D-glycerate <=> 3-Phospho-D-glyceroyl phosphate. Reaction R01512 (M662_14265), as in step 7 of module M00001.
Step 5: 3-Phospho-D-glyceroyl phosphate <=> D-Glyceraldehyde 3-phosphate. Reaction R01061 (gap, M662_13115), as in step 6 of module M00001. Alternatively: Reaction R01063 (M662_13115), as in step 6 of module M00001.
Step 6: D-Glyceraldehyde 3-phosphate <=> Glycerone phosphate. Reaction R01015 (M662_14260), as in step 5 of module M00001.
Step 7: Glycerone phosphate + D-Glyceraldehyde 3-phosphate <=> D-Fructose 1,6-bisphosphate. Reaction R01068 (M662_02725, M662_16395, fba), as in step 4 of module M00001.
Step 8: D-Fructose 1,6-bisphosphate => D-Fructose 6-phosphate. D-Fructose 1,6-bisphosphate + H2O <=> D-Fructose 6-phosphate + Orthophosphate (R00762, EC 3.1.3.11). Catalysed by fructose-1,6-bisphosphatase III: M662_06710.

Pyruvate oxidation, pyruvate => acetyl-CoA (module M00307, complete in this genome):
Step 1: Pyruvate + Thiamin diphosphate => 2-(alpha-Hydroxyethyl)thiamine diphosphate. Pyruvate + Thiamin diphosphate <=> 2-(alpha-Hydroxyethyl)thiamine diphosphate + CO2 (R00014, EC 1.2.4.1). Catalysed by pyruvate dehydrogenase E1 component subunit alpha: pdhA (M662_08355); pyruvate dehydrogenase E1 component subunit beta: M662_08360.
Step 2: 2-(alpha-Hydroxyethyl)thiamine diphosphate + Enzyme N6-(lipoyl)lysine <=> [Dihydrolipoyllysine-residue acetyltransferase] S-acetyldihydrolipoyllysine + Thiamin diphosphate (R03270, EC 1.2.4.1). Catalysed by pyruvate dehydrogenase E1 component subunit alpha: pdhA; pyruvate dehydrogenase E1 component subunit beta: M662_08360.
Step 3: [Dihydrolipoyllysine-residue acetyltransferase] S-acetyldihydrolipoyllysine <=> Acetyl-CoA + Enzyme N6-(dihydrolipoyl)lysine. Acetyl-CoA + Enzyme N6-(dihydrolipoyl)lysine <=> CoA + [Dihydrolipoyllysine-residue acetyltransferase] S-acetyldihydrolipoyllysine (R02569, EC 2.3.1.12). Catalysed by pyruvate dehydrogenase E2 component (dihydrolipoyllysine-residue acetyltransferase): M662_08365.
- Alternative to steps 1-3: Pyruvate => Acetyl-CoA. Pyruvate + CoA + NAD+ <=> Acetyl-CoA + CO2 + NADH + H+ (R00209, EC 1.2.1.104). Catalysed by pyruvate dehydrogenase E1 component subunit alpha: pdhA; pyruvate dehydrogenase E1 component subunit beta: M662_08360; dihydrolipoyl dehydrogenase: lpdA (M662_08370), lpdA (M662_11555); pyruvate dehydrogenase E2 component (dihydrolipoyllysine-residue acetyltransferase): M662_08365.
Step 4: Enzyme N6-(dihydrolipoyl)lysine <=> Enzyme N6-(lipoyl)lysine. Enzyme N6-(dihydrolipoyl)lysine + NAD+ <=> Enzyme N6-(lipoyl)lysine + NADH + H+ (R07618, EC 1.8.1.4). Catalysed by dihydrolipoyl dehydrogenase: lpdA.

Further reactions:
- beta-D-Glucose => beta-D-Glucose 6-phosphate. ATP + beta-D-Glucose <=> ADP + beta-D-Glucose 6-phosphate (R01600, EC 2.7.1.2). Catalysed by glucokinase: M662_11865, M662_16965.
- alpha-D-Glucose 6-phosphate <=> beta-D-Glucose 6-phosphate (R02739, EC 5.3.1.9). Catalysed by glucose-6-phosphate isomerase: M662_13740.
- alpha-D-Glucose 6-phosphate <=> beta-D-Fructose 6-phosphate (R02740, EC 5.3.1.9). Catalysed by glucose-6-phosphate isomerase: M662_13740.
- D-Fructose 6-phosphate <=> D-Fructose 1,6-bisphosphate. Diphosphate + D-Fructose 6-phosphate <=> Orthophosphate + D-Fructose 1,6-bisphosphate (R00764, EC 2.7.1.90). Catalysed by ATP-dependent phosphofructokinase / diphosphate-dependent phosphofructokinase: M662_16405.
- Acetate => Acetyl-CoA. ATP + Acetate + CoA <=> AMP + Diphosphate + Acetyl-CoA (R00235, EC 6.2.1.1). Catalysed by acetyl-CoA synthetase: acsA (M662_00345), M662_04395, M662_09835.
- Acetaldehyde <=> Acetate. Acetaldehyde + NAD+ + H2O <=> Acetate + NADH + H+ (R00710, EC 1.2.1.3). Catalysed by aldehyde dehydrogenase (NAD+): M662_03380, M662_04420, M662_11465.
- Acetaldehyde <=> Acetate. Acetaldehyde + NADP+ + H2O <=> Acetate + NADPH + H+ (R00711, EC 1.2.1.-). Catalysed by aldehyde dehydrogenase: M662_18140.
- (S)-Lactate <=> Pyruvate. (S)-Lactate + NAD+ <=> Pyruvate + NADH + H+ (R00703, EC 1.1.1.27). Catalysed by L-lactate dehydrogenase: M662_16235.
- D-Glucose 1-phosphate <=> alpha-D-Glucose 6-phosphate (R00959, EC 5.4.2.2). Catalysed by phosphoglucomutase: M662_16795.
- D-Glucose => alpha-D-Glucose 6-phosphate. Protein N(pi)-phospho-L-histidine + D-Glucose <=> Protein histidine + alpha-D-Glucose 6-phosphate (R02738, EC 2.7.1.199). Catalysed by sugar PTS system EIIA component: M662_17850; glucose PTS system EIICBA or EIICB component: M662_04770.
- Salicin => Salicin 6-phosphate. Protein N(pi)-phospho-L-histidine + Salicin <=> Protein histidine + Salicin 6-phosphate (R04394, EC 2.7.1.-). Catalysed by sugar PTS system EIIA component: M662_17850.
- Salicin 6-phosphate => beta-D-Glucose 6-phosphate. Salicin 6-phosphate + H2O <=> Salicyl alcohol + beta-D-Glucose 6-phosphate (R05134, EC 3.2.1.86). Catalysed by 6-phospho-beta-glucosidase: ascB (M662_07720).
- Arbutin => Arbutin 6-phosphate. Protein N(pi)-phospho-L-histidine + Arbutin <=> Protein histidine + Arbutin 6-phosphate (R05132, EC 2.7.1.-). Catalysed by sugar PTS system EIIA component: M662_17850.
- Arbutin 6-phosphate => beta-D-Glucose 6-phosphate. Arbutin 6-phosphate + H2O <=> Hydroquinone + beta-D-Glucose 6-phosphate (R05133, EC 3.2.1.86). Catalysed by 6-phospho-beta-glucosidase: ascB.

Modules complete in this genome:
- Glycolysis, core module involving three-carbon compounds (M00002)
- Gluconeogenesis, oxaloacetate => fructose-6P (M00003)
- Glycolysis (Embden-Meyerhof pathway), glucose => pyruvate (M00001)
- Pyruvate oxidation, pyruvate => acetyl-CoA (M00307)
